One subsystem of BOFsensitivity_Yl (jdtibochab/sensitivityAnalysis), a genome-scale metabolic model of Yarrowia lipolytica CLIB122: 3 reactions and 5 genes.

1. 2-methylcitrate synthase, EC 2.3.3.5
   H2O + Oxaloacetate + Propanoyl-CoA => H+ + CoA + 2-Methylcitrate  (mitochondrion)
   Genes: YALI0E00638g or YALI0E02684g

2. aconitase
   2-Methylcitrate <=> Methylisocitrate  (mitochondrion)
   Genes: YALI0F02497g

3. methylisocitrate lyase, EC 4.1.3.30
   Methylisocitrate => Pyruvate + Succinate  (mitochondrion)
   Genes: YALI0C16885g or YALI0F31999g

Subsystem: Propanoate metabolism